A KEGG organism pathway
Organism: Sphingopyxis sp. FD7 (Prokaryotes > Bacteria > Alphaproteobacteria > Sphingopyxis)
Genes are placed on KEGG's reference pathway by orthology. The organism may not use every step.
Only part of this genome's gene assignments is listed here.

Genes:
SPYCA_0882: DNA ligase (NAD+) [K01972; EC 6.5.1.2]
SPYCA_2207: DNA polymerase I [K02335; EC 2.7.7.7]
SPYCA_1601: ATP-dependent DNA helicase UvrD/PcrA/SRS2 [K03657; EC 5.6.2.4]
uvrA (SPYCA_1353): excinuclease ABC subunit A [K03701]
uvrB (SPYCA_2390): excinuclease ABC subunit B [K03702]
uvrC (SPYCA_1576): excinuclease ABC subunit C [K03703]
SPYCA_1925: transcription-repair coupling factor (superfamily II helicase) [K03723; EC 5.6.2.4]

Name of this pathway: Nucleotide excision repair - Sphingopyxis sp. FD7
KEGG pathway spfd03420
Class: Genetic Information Processing > Replication and repair

Nucleotide excision repair (NER) is a mechanism to recognize and repair bulky DNA damage caused by compounds, environmental carcinogens, and exposure to UV-light. In humans hereditary defects in the NER pathway are linked to at least three diseases: xeroderma pigmentosum (XP), Cockayne syndrome (CS), and trichothiodystrophy (TTD). The repair of damaged DNA involves at least 30 polypeptides within two different sub-pathways of NER known as transcription-coupled repair (TCR-NER) and global genome repair (GGR-NER). TCR refers to the expedited repair of lesions located in the actively transcribed strand of genes by RNA polymerase II (RNAP II). In GGR-NER the first step of damage recognition involves XPC-hHR23B complex together with XPE complex (in prokaryotes, uvrAB complex). The following steps of GGR-NER and TCR-NER are similar.
